starch degradation III in an organism or community that the file does not name
Subsystem of filtered-Reactions.tbl (DriesClose/Validation-PaRMMoSaHN), a genome-scale metabolic model of an organism or community that the file does not name. It holds 8 reactions and 3 genes.

reaction | equation | compartment | EC | gene rule | PMID
D-Ribose 1,5-phosphomutase | Ribose 1-phosphate <=> ribose-5-phosphate | cytosol | 5.4.2.7, 2.7.5.6 | NOEMGP_05600 or NOEMGP_11010 | -
alpha-D-Hexose 1-phosphate 1,6-phosphomutase | alpha-D-Hexose 1-phosphate <=> alpha-D-Hexose 6-phosphate | cytosol | 5.4.2.2, 2.7.5.1 | NOEMGP_11010 | -
1,4-alpha-D-Glucan:orthophosphate alpha-D-glucosyltransferase | Phosphate + Starch => Glucose-1-phosphate + Amylose | cytosol | 2.4.1.1 | NOEMGP_04410 | -
alpha-D-Glucose 1-phosphate 1,6-phosphomutase | Glucose-1-phosphate <=> D-glucose-6-phosphate | cytosol | 5.4.2.2, 2.7.5.1 | NOEMGP_11010 | -
glycogen phosphorylase | Phosphate + branching glycogen <=> Glucose-1-phosphate + glycogen(n-1)branch | cytosol | 2.4.1.1 | NOEMGP_04410 | -
alpha-D-glucose 1,6-phosphomutase | Glucose-1-phosphate <=> beta-D-Glucose 6-phosphate | cytosol | 5.4.2.2, 2.7.5.1 | NOEMGP_11010 | -
D-Ribose 1,5-phosphomutase | Ribose 1-phosphate <=> alpha-D-Ribose 5-phosphate | cytosol | 5.4.2.7, 2.7.5.6 | NOEMGP_05600 or NOEMGP_11010 | -
R06185 | Phosphate + Dextrin => Glucose-1-phosphate + Amylose | cytosol | 2.4.1.1 | NOEMGP_04410 | -